Chlamydomonas_reinhardtii_SEED_model (dengxiao01/model_contorl): thioredoxin pathway
Organism: Chlamydomonas reinhardtii
3 reactions and 3 genes.
The model file names no subsystems; reactions are grouped by the subsystem or pathway that their identifiers have in BiGG, VMH, KEGG or MetaCyc, so a group may be only a fragment of its pathway.

1. NADPH thioredoxin reductase (rxn27318_c0), EC 1.8.1.9
   NADPH + Ox-Thioredoxin -> NADP + H+ + Red-Thioredoxin  (cytosol_0)
   Genes: Cre01.g054150.t1.2 or Cre02.g098850.t1.1 or Cre07.g355600.t1.1

2. NADPH thioredoxin reductase d0 (rxn27318_d0), EC 1.8.1.9
   NADPH + Ox-Thioredoxin -> NADP + H+ + Red-Thioredoxin  (stroma_0)
   Genes: Cre01.g054150.t1.2 or Cre02.g098850.t1.1 or Cre07.g355600.t1.1

3. NADPH thioredoxin reductase m0 (rxn27318_m0), EC 1.8.1.9
   NADPH + Ox-Thioredoxin -> NADP + H+ + Red-Thioredoxin  (mitochondria_0)
   Genes: Cre01.g054150.t1.2 or Cre02.g098850.t1.1 or Cre07.g355600.t1.1